A KEGG organism pathway
Organism: Chlamydia trachomatis L2c (Prokaryotes > Bacteria > Chlamydiota > Chlamydia)
Genes are placed on KEGG's reference pathway by orthology. The organism may not use every step.

## Reaction sequence 1 (genes listed for only part of it)
Step 1: GTP => 2,5-Diamino-6-(5-phospho-D-ribosylamino)pyrimidin-4(3H)-one. GTP + 4 H2O <=> Formate + 2,5-Diamino-6-(5-phospho-D-ribosylamino)pyrimidin-4(3H)-one + 2 Orthophosphate (R00425, EC 3.5.4.25). Catalysed by 3,4-dihydroxy 2-butanone 4-phosphate synthase / GTP cyclohydrolase II: ribA (CTL2C_442).
Step 2: 2,5-Diamino-6-(5-phospho-D-ribosylamino)pyrimidin-4(3H)-one => Dihydroneopterin phosphate. 2,5-Diamino-6-(5-phospho-D-ribosylamino)pyrimidin-4(3H)-one <=> Dihydroneopterin phosphate + H2O (R11072, EC 4.2.1.160). Catalysed by 2,5-diamino-6-(5-phospho-D-ribosylamino)pyrimidin-4(3H)-one isomerase/dehydratase: CTL2C_17.
Step 3: Dihydroneopterin phosphate => 7,8-Dihydroneopterin. Reaction R04621. No gene is listed for this step.
Step 4: 7,8-Dihydroneopterin => 6-(Hydroxymethyl)-7,8-dihydropterin. 7,8-Dihydroneopterin <=> Glycolaldehyde + 6-(Hydroxymethyl)-7,8-dihydropterin (R03504, EC 4.1.2.25). Catalysed by 7,8-dihydroneopterin aldolase/epimerase/oxygenase: folB (CTL2C_727).
Step 5: 6-(Hydroxymethyl)-7,8-dihydropterin => 6-Hydroxymethyl-7,8-dihydropterin diphosphate. ATP + 6-(Hydroxymethyl)-7,8-dihydropterin <=> AMP + 6-Hydroxymethyl-7,8-dihydropterin diphosphate (R03503, EC 2.7.6.3). Catalysed by 2-amino-4-hydroxy-6-hydroxymethyldihydropteridine diphosphokinase / dihydropteroate synthase: folP (CTL2C_439).
Step 6: From the product of step 4: 6-(Hydroxymethyl)-7,8-dihydropterin => Dihydropteroate. 6-(Hydroxymethyl)-7,8-dihydropterin + 4-Aminobenzoate <=> Dihydropteroate + H2O (R03066, EC 2.5.1.15). Catalysed by 2-amino-4-hydroxy-6-hydroxymethyldihydropteridine diphosphokinase / dihydropteroate synthase: folP.
Step 7: From the product of step 5: 6-Hydroxymethyl-7,8-dihydropterin diphosphate => Dihydropteroate. 6-Hydroxymethyl-7,8-dihydropterin diphosphate + 4-Aminobenzoate <=> Diphosphate + Dihydropteroate (R03067, EC 2.5.1.15). Catalysed by 2-amino-4-hydroxy-6-hydroxymethyldihydropteridine diphosphokinase / dihydropteroate synthase: folP.
Step 8: Dihydropteroate => Dihydrofolate. ATP + Dihydropteroate + L-Glutamate <=> ADP + Orthophosphate + Dihydrofolate (R02237, EC 6.3.2.12, 6.3.2.17). Catalysed by dihydrofolate synthase / folylpolyglutamate synthase: CTL2C_438.
Step 9: Dihydrofolate <=> Tetrahydrofolate. Tetrahydrofolate + NAD+ <=> Dihydrofolate + NADH + H+ (R00936, EC 1.5.1.3). Catalysed by dihydrofolate reductase: CTL2C_8. Alternatively: Tetrahydrofolate + NADP+ <=> Dihydrofolate + NADPH + H+ (R00939, EC 1.5.1.3). Catalysed by dihydrofolate reductase: CTL2C_8.

## Further reactions
  7,8-Dihydroneopterin => 7,8-Dihydroxanthopterin. 7,8-Dihydroneopterin + Oxygen <=> 7,8-Dihydroxanthopterin + Formate + Glycolaldehyde (R11037, EC 1.13.11.81). Catalysed by 7,8-dihydroneopterin aldolase/epimerase/oxygenase: folB.
  7,8-Dihydroneopterin <=> 7,8-Dihydromonapterin (R11073, EC 5.1.99.8). Catalysed by 7,8-dihydroneopterin aldolase/epimerase/oxygenase: folB.
  Dihydrofolate <=> Folate. Dihydrofolate + NAD+ <=> Folate + NADH + H+ (R02235, EC 1.5.1.3). Catalysed by dihydrofolate reductase: CTL2C_8.
  Folate => Tetrahydrofolate. Tetrahydrofolate + 2 NAD+ <=> Folate + 2 NADH + 2 H+ (R00937, EC 1.5.1.3). Catalysed by dihydrofolate reductase: CTL2C_8.
  Tetrahydrofolate <=> THF-L-glutamate. ATP + Tetrahydrofolate + L-Glutamate <=> ADP + Orthophosphate + THF-L-glutamate (R00942, EC 6.3.2.17). Catalysed by dihydrofolate synthase / folylpolyglutamate synthase: CTL2C_438.
  Folate => Tetrahydrofolate. Tetrahydrofolate + 2 NADP+ <=> Folate + 2 NADPH + 2 H+ (R00940, EC 1.5.1.3). Catalysed by dihydrofolate reductase: CTL2C_8.
  Dihydrofolate <=> Folate. Dihydrofolate + NADP+ <=> Folate + NADPH + H+ (R02236, EC 1.5.1.3). Catalysed by dihydrofolate reductase: CTL2C_8.
  7,8-Dihydrobiopterin => Tetrahydrobiopterin. Tetrahydrobiopterin + NADP+ <=> 7,8-Dihydrobiopterin + NADPH + H+ (R11765, EC 1.5.1.3). Catalysed by dihydrofolate reductase: CTL2C_8.
  THF-polyglutamate <=> THF-polyglutamate. ATP + THF-polyglutamate(n) + L-Glutamate <=> ADP + Orthophosphate + THF-polyglutamate(n+1) (R04241, EC 6.3.2.17). Catalysed by dihydrofolate synthase / folylpolyglutamate synthase: CTL2C_438.

The pathway described above: Folate biosynthesis - Chlamydia trachomatis L2c
KEGG pathway cto00790
Class: Metabolism > Metabolism of cofactors and vitamins

## Modules complete in this genome
  Tetrahydrofolate biosynthesis, mediated by ribA and trpF, GTP => THF (M00840)
